Terpenoid backbone biosynthesis in Enterococcus faecium EnGen0308
Subsystem of AGORA2 Enterococcus faecium EnGen0308, a genome-scale metabolic model of Enterococcus faecium EnGen0308, version 2.01. It holds 15 reactions and 11 genes.

- Glyceraldehyde 3-phosphate + H+ + Pyruvate -> CO2 + 1-deoxy-D-xylulose 5-phosphate in the cytosol. 1-deoxy-D-xylulose 5-phosphate synthase (EC 4.1.3.37), encoded by 1158642.3.1070.peg. MetaNetX MNXR55306.
- 1-deoxy-D-xylulose 5-phosphate + H+ + NADPH -> 2-C-methyl-D-erythritol 4-phosphate + NADP+ in the cytosol. 1-deoxy-D-xylulose reductoisomerase (EC 1.1.1.267), no gene assigned.
- 2-C-methyl-D-erythritol 4-phosphate + CTP + H+ -> 4-(cytidine 5-diphospho)-2-C-methyl-D-erythritol + Diphosphate in the cytosol. 2-C-methyl-D-erythritol 4-phosphate cytidylyltransferase (EC 2.7.7.60), no gene assigned. MetaNetX MNXR69431.
- 4-(cytidine 5-diphospho)-2-C-methyl-D-erythritol + ATP -> 2-phospho-4-(cytidine 5-diphospho)-2-C-methyl-D-erythritol + ADP + H+ in the cytosol. 4-(cytidine 5-diphospho)-2-C-methyl-D-erythritol kinase (EC 2.7.1.148), encoded by UK5_RS14875. MetaNetX MNXR1102.
- 2-phospho-4-(cytidine 5-diphospho)-2-C-methyl-D-erythritol -> 2-C-methyl-D-erythritol 2,4-cyclodiphosphate + CMP in the cytosol. 2-C-methyl-D-erythritol 2,4-cyclodiphosphate synthase (EC 4.6.1.12), no gene assigned. MetaNetX MNXR3474.
- 2-C-methyl-D-erythritol 2,4-cyclodiphosphate + NADH -> 1-hydroxy-2-methyl-2-(E)-butenyl 4-diphosphate + H2O + NAD+ in the cytosol. 2C-methyl-D-erythritol 2,4 cyclodiphosphate dehydratase (EC 1.17.7.1), no gene assigned. MetaNetX MNXR55700.
- 1-hydroxy-2-methyl-2-(E)-butenyl 4-diphosphate + H+ + NADH -> Dimethylallyl diphosphate + H2O + NAD+ in the cytosol. 1-hydroxy-2-methyl-2-(E)-butenyl 4-diphosphate reductase (dmpp) (EC 1.17.1.2), no gene assigned. MetaNetX MNXR68731.
- Dimethylallyl diphosphate + Leachianone G <-> Diphosphate + Sophoraflavanone G in the cytosol. dimethylallyl-diphosphate:leachianone-G 2-dimethylallyltransferase, encoded by UK5_RS03320.
- Dimethylallyl diphosphate + Naringenin <-> Flavaprenin + Diphosphate in the cytosol. dimethylallyl-diphosphate:naringenin 8-dimethylallyltransferase, encoded by UK5_RS14430 or WP_002328810.1.
- 2-trans,6-trans,10-trans-geranylgeranyl diphosphate(3-) + Isopentenyl diphosphate -> all-trans-Pentaprenyl diphosphate + Diphosphate in the cytosol. geranylgeranyltranstransferase (EC 2.5.1.81), encoded by UK5_RS14460 or UK5_RS14455. MetaNetX MNXR71442.
- Isopentenyl diphosphate + all-trans-Pentaprenyl diphosphate -> all-trans-Hexaprenyl diphosphate + Diphosphate in the cytosol. trans-pentaprenyltranstransferase (EC 2.5.1.90), encoded by UK5_RS14460 or UK5_RS14455. MetaNetX MNXR74519.
- all-trans-Hexaprenyl diphosphate + Isopentenyl diphosphate -> all-trans-Heptaprenyl diphosphate + Diphosphate in the cytosol. trans-hexaprenyltranstransferase (EC 2.5.1.30), encoded by UK5_RS14455 and UK5_RS14460. MetaNetX MNXR69238.
- all-trans-Heptaprenyl diphosphate + Isopentenyl diphosphate -> all-trans-Octaprenyl diphosphate + Diphosphate in the cytosol. all-trans-Heptaprenyltransferase (EC 2.5.1.90), no gene assigned. MetaNetX MNXR74518.
- H2O + O2 + Prenyl-L-cysteine -> L-cysteine + Hydrogen peroxide + Prenal in the cytosol. S-prenyl-L-cysteine:oxygen oxidoreductase, encoded by WP_010731046.1 or WP_010731037.1 or msrA or WP_002328246.1.
- Farnesyl diphosphate + 4 Isopentenyl diphosphate -> all-trans-Heptaprenyl diphosphate + 4 Diphosphate in the cytosol. prenyl transferase (EC 2.5.1.30), no gene assigned.

Genes: UK5_RS14875, 1158642.3.1070.peg, UK5_RS14460, UK5_RS14455, UK5_RS03320, UK5_RS14430, WP_002328810.1, WP_010731046.1, WP_010731037.1, msrA, WP_002328246.1